One subsystem of Andres (Talon-Jost/SynCom), a genome-scale metabolic model of an organism or community that the file does not name: 6 reactions and 2 genes.

1. Nicotinate-nucleotide:dimethylbenzimidazole phospho-D-ribosyltransferase, EC 2.4.2.21
   Nicotinate ribonucleotide + Dimethylbenzimidazole ⇌ H+ + Niacin + alpha-Ribazole 5'-phosphate  (cytosol)
   Genes: gnl_DSMZ_unitig_0_quiver_consensus_5089269_5088217
   KEGG R04148; MetaNetX MNXR101979

2. alpha-ribazole 5-phosphate phosphatase, EC 3.1.3.73
   H2O + alpha-Ribazole 5'-phosphate → Phosphate + alpha-Ribazole  (cytosol)
   KEGG R04594; MetaNetX MNXR104116

3. Adenosylcobalamin 5'-phosphate synthase, EC 2.7.8.26
   alpha-Ribazole + Adenosylcobinamide-GDP ⇌ H+ + GMP + Calomide  (cytosol)
   Genes: gnl_DSMZ_unitig_0_quiver_consensus_5087640_5086972
   KEGG R05223; MetaNetX MNXR95469

4. Nicotinate-nucleotide 5-hydroxybenzimidazole phosphoribosyltransferase, EC 2.4.2.21
   Nicotinate ribonucleotide + 5-hydroxybenzimidazole → H+ + Niacin + N1-(5-Phospho-alpha-D-ribosyl)-5-hydroxybenzimidazole  (cytosol)
   Genes: gnl_DSMZ_unitig_0_quiver_consensus_5089269_5088217

5. adenosylcobinamide-GDP ribazoletransferase, EC 2.7.8.26
   Adenosylcobinamide-GDP + N1-(5-Phospho-alpha-D-ribosyl)-5-hydroxybenzimidazole → H+ + GMP + Coalpha-[alpha-(5-hydroxybenzimidazolyl)]-Cobeta-adenosylcobamide 5'-phosphate  (cytosol)
   Genes: gnl_DSMZ_unitig_0_quiver_consensus_5087640_5086972

6. adenosylcobalamin/?-ribazole phosphatase, EC 3.1.3.73
   H2O + Coalpha-[alpha-(5-hydroxybenzimidazolyl)]-Cobeta-adenosylcobamide 5'-phosphate → Phosphate + Coalpha-[alpha-(5-hydroxybenzimidazolyl)]-Cobeta-adenosylcobamide  (cytosol)

Genes: gnl_DSMZ_unitig_0_quiver_consensus_5089269_5088217, gnl_DSMZ_unitig_0_quiver_consensus_5087640_5086972

Subsystem: 5-hydroxybenzimidazolyl adenosylcobamide biosynthesis from adenosylcobinamide-GDP